Gut microbiome atlas model msp_2005: Butanoate metabolism
Organism: Lachnospiraceae bacterium UBA4631 (metagenomic species pangenome msp_2005)
8 reactions.
The model file names no subsystems; reactions are grouped by the subsystem or pathway that their identifiers have in BiGG, VMH, KEGG or MetaCyc, so a group may be only a fragment of its pathway.

1. Butanoyl-CoA:orthophosphate butanoyltransferase, EC 2.3.1.19
   Phosphate + H+ + Butyryl-CoA ⇌ CoA + Butanoylphosphate  (cytosol)

2. 4-Hydroxybutanoate:NAD+ oxidoreductase, EC 1.1.1.61
   NADH + H+ + 4-Oxobutanoate → NAD + 4-Hydroxybutanoate  (cytosol)

3. acetyl-CoA: 4-hydroxybutanoate CoA transferase, EC 2.8.3.-
   Acetyl-CoA + 4-Hydroxybutanoate ⇌ Acetate + 4-Hydroxybutyryl-CoA  (cytosol)

4. 4-hydroxybutyryl-CoA dehydratase, EC 4.2.1.120
   4-Hydroxybutyryl-CoA ⇌ H2O + 3-Butenoyl-CoA  (cytosol)

5. Vinylacetyl-CoA delta3-delta2-isomerase, EC 5.3.3.3
   3-Butenoyl-CoA ⇌ Crotonyl-CoA  (cytosol)

6. (S,S)-Butane-2,3-diol:NAD+ oxidoreductase, EC 1.1.1.76
   NADH + H+ + ACTN → NAD + (S,S)-2,3-Butanediol  (cytosol)

7. rxn02527, EC 1.1.1.-
   NADH + H+ + Butanal → NAD + n-Butanol  (cytosol)

8. rxn02528, EC 1.1.1.-
   NADPH + H+ + Butanal ⇌ NADP + n-Butanol  (cytosol)